Pathway: Phosphotransferase system (PTS) - Pseudomonas sp. CCOS 191
KEGG pathway psec02060
Organism: Pseudomonas sp. CCOS 191 (Prokaryotes > Bacteria > other Gammaproteobacteria > Pseudomonas)
The steps and any description are KEGG's general ones. This genome's genes are matched to them by orthology.
Class: Environmental Information Processing > Membrane transport

Interactions and regulation (reference wiring, genes placed by orthology):
CCOS191_4486 [fruB]/CCOS191_1045 [fruB] activates fruA by phosphorylation.
fruK is linked to beta-D-Fructose 1,6-bisphosphate (relation type not given).
N-Acetyl-D-glucosamine is linked to CCOS191_1044 [nagE] (relation type not given).
CCOS191_1044 [nagE] is linked to N-Acetyl-D-glucosamine 6-phosphate (relation type not given).
ptsP activates ptsH by phosphorylation.
ptsH activates ptsN by phosphorylation.
Nitrogen is linked to ptsN (relation type not given).

Genes:
CCOS191_1044: PTS system N-acetylglucosamine-specific transporter subunit IIBC [K02804; EC 2.7.1.193]
CCOS191_4486: PTS fructose transporter subunit IIA [K23993; EC 2.7.3.9, 2.7.1.202]
CCOS191_1045: PTS sugar transport system [K23993; EC 2.7.3.9, 2.7.1.202]
fruA (CCOS191_4484): PTS system fructose-specific EIIBC component [K02770; EC 2.7.1.202]
fruK (CCOS191_4485): 1-phosphofructokinase [K00882; EC 2.7.1.56]
ptsP (CCOS191_0272): Phosphoenolpyruvate-protein phosphotransferase PtsP [K08484; EC 2.7.3.9]
ptsH (CCOS191_4339): Phosphocarrier protein HPr [K08485]
ptsN (CCOS191_4337): Nitrogen regulatory protein [K02806; EC 2.7.1.-]
